Pathway: Pathogenic Escherichia coli infection - Enterobacter sp. R4-368
KEGG pathway enr05130
Organism: Enterobacter sp. R4-368 (Prokaryotes > Bacteria > Enterobacteria > Enterobacter)
Genes are placed on KEGG's reference pathway by orthology. The organism may not use every step.
Class: Human Diseases > Infectious disease: bacterial

## Genes
  H650_01060: glyceraldehyde-3-phosphate dehydrogenase [K00134; EC 1.2.1.12]
  H650_02255: glyceraldehyde-3-phosphate dehydrogenase [K00134; EC 1.2.1.12]
  H650_04505: glyceraldehyde-3-phosphate dehydrogenase [K00134; EC 1.2.1.12]
